Lysine metabolism in Streptococcus pneumoniae GA17570
Subsystem of AGORA2 Streptococcus pneumoniae GA17570, a genome-scale metabolic model of Streptococcus pneumoniae GA17570, version 2.01. It holds 8 reactions and 8 genes.

1. 4-hydroxy-tetrahydrodipicolinate synthase (4HTHDS)
   L-Aspartate 4-semialdehyde + Pyruvate <-> 4-hydroxy-tetrahydrodipicolinate + H2O + H+  (cytosol)
   Genes: 760791.3.1794.peg or 760791.3.993.peg

2. 4-hydroxy-tetrahydrodipicolinate reductase (4HTHDR)
   4-hydroxy-tetrahydrodipicolinate + H+ + NADH <-> H2O + NAD+ + 2,3,4,5-Tetrahydrodipicolinate  (cytosol)
   Genes: 760791.3.1512.peg

3. L,L-diaminopimelate aminotransferase (irreversible) (26DAPLLATi)
   L-glutamate + H2O + H+ + 2,3,4,5-Tetrahydrodipicolinate -> LL-2,6-Diaminoheptanedioate + 2-Oxoglutarate  (cytosol)
   Genes: 760791.3.2096.peg

4. Acetyl-L,L-diaminopimelate aminotransferase (ACEDIPIT), EC 2.6.1.-
   2-Oxoglutarate + N6-Acetyl-LL-2,6-diaminoheptanedioate <-> N Acetyl L 2 amino 6 oxopimelate + L-glutamate  (cytosol)
   Genes: 760791.3.2095.peg
   MetaNetX MNXR36038

5. 2,3,4,5-Tetrahydrodipicolinate conversion to L-2-Amino-6-oxopimelate (spontaneous) (L2A6OD2s)
   H2O + H+ + 2,3,4,5-Tetrahydrodipicolinate -> L-2-Amino-6-oxopimelate  (cytosol)

6. N-acetyl-L,L-diaminopimelate deacetylase irreversible (DAPDAi)
   H2O + N6-Acetyl-LL-2,6-diaminoheptanedioate -> LL-2,6-Diaminoheptanedioate + Acetate  (cytosol)
   Genes: SPAR50_RS13565

7. diaminopimelate decarboxylase (DAPDC), EC 4.1.1.20
   meso-2,6-Diaminoheptanedioate + H+ -> CO2 + L-lysine  (cytosol)
   Genes: SPAR50_RS12865
   MetaNetX MNXR1430

8. lysine decarboxylase (LYSDC), EC 4.1.1.18
   H+ + L-lysine -> 1,5-Diaminopentane + CO2  (cytosol)
   Genes: SPAR50_RS07670
   MetaNetX MNXR3346

Genes: 760791.3.2096.peg, 760791.3.1512.peg, 760791.3.1794.peg, 760791.3.993.peg, 760791.3.2095.peg, SPAR50_RS13565, SPAR50_RS12865, SPAR50_RS07670